One subsystem of Gut microbiome atlas model msp_0825, a genome-scale metabolic model of Firmicutes bacterium CAG:791 (metagenomic species pangenome msp_0825): 4 reactions.
The model file names no subsystems; reactions are grouped by the subsystem or pathway that their identifiers have in BiGG, VMH, KEGG or MetaCyc, so a group may be only a fragment of its pathway.

1. Taurocholate amidohydrolase, EC 3.5.1.24
   H2O + Taurocholate <=> Taurine + Cholate  (cytosol)

2. chenodeoxycholoyltaurine amidohydrolase, EC 3.5.1.24, 3.5.1.74
   H2O + Taurochenodeoxycholate <=> Taurine + Chenodiol  (cytosol)

3. Glycochenodeoxycholate amidohydrolase, EC 3.5.1.24
   H2O + Glycochenodeoxycholate <=> Glycine + Chenodiol  (cytosol)

4. Glycocholate amidohydrolase, EC 3.5.1.24
   H2O + Glycocholate <=> Glycine + Cholate  (cytosol)

Subsystem: Primary bile acid biosynthesis